One subsystem of Phycisphaera-mikurensis (paromita98/RECONSTRUCTION-OF-GENOME-SCALE-METABOLIC-MODEL), a genome-scale metabolic model of Phycisphaera mikurensis: 5 reactions and 1 gene.

reaction | equation | compartment | EC | gene rule | PMID
Phenylethylalcohol:NAD+ oxidoreductase | NAD + 2-phenylethanol <=> H+ + NADH + alpha-Tolualdehyde | cytosol | 1.1.1.1 | - | -
4-Hydroxyphenylethanol:NAD+ oxidoreductase | NAD + Tyrosol <=> H+ + NADH + 4-Hydroxyphenylacetaldehyde | cytosol | 1.1.1.1 | - | -
p-Methylbenzaldehyde:NADP+ oxidoreductase | H2O + NADP + p-Tolualdehyde <=> 2 H+ + NADPH + Toluate | cytosol | 1.2.1.28 | NC_017080_1_3040676_3042100 | -
rxn03934 | H2O + NADP + o-Tolualdehyde <=> 2 H+ + NADPH + o-Toluate | cytosol | 1.2.1.28 | NC_017080_1_3040676_3042100 | -
rxn03935 | H2O + NADP + m-Tolualdehyde <=> 2 H+ + NADPH + m-toluate | cytosol | 1.2.1.28 | NC_017080_1_3040676_3042100 | -

Subsystem: m-cresol degradation